A KEGG organism pathway
Organism: Anatilimnocola aggregata (Prokaryotes > Bacteria > Planctomycetota > Anatilimnocola) (part 7 of 7)
The steps and any description are KEGG's general ones. This genome's genes are matched to them by orthology.

Further reactions:
* 3,4-Dihydroxymandelaldehyde <=> L-Adrenaline. L-Adrenaline + H2O + Oxygen <=> 3,4-Dihydroxymandelaldehyde + Methylamine + Hydrogen peroxide (R02919, EC 1.4.3.4). Catalysed by monoamine oxidase: puo.
* L-Metanephrine <=> 3-Methoxy-4-hydroxyphenylglycolaldehyde. L-Metanephrine + H2O + Oxygen <=> 3-Methoxy-4-hydroxyphenylglycolaldehyde + Hydrogen peroxide + Methylamine (R04894, EC 1.4.3.4). Catalysed by monoamine oxidase: puo.
* L-Normetanephrine <=> 3-Methoxy-4-hydroxyphenylglycolaldehyde. L-Normetanephrine + H2O + Oxygen <=> 3-Methoxy-4-hydroxyphenylglycolaldehyde + Ammonia + Hydrogen peroxide (R04893, EC 1.4.3.4). Catalysed by monoamine oxidase: puo.
* Creatinine <=> Creatine. Creatinine + H2O <=> Creatine (R01884, EC 3.5.2.10). Catalysed by creatinine amidohydrolase: crnA_1 (ETAA8_14730), crnA_2 (ETAA8_52470), ETAA8_66550.
* Creatinine <=> N-Methylhydantoin. Creatinine + H2O <=> N-Methylhydantoin + Ammonia (R02922, EC 3.5.4.21). Catalysed by cytosine/creatinine deaminase: tadA_2.
* L-Glutamate 5-semialdehyde <=> L-Glutamate. L-Glutamate 5-semialdehyde + NAD+ + H2O <=> L-Glutamate + NADH + H+ (R00245, EC 1.2.1.88). Catalysed by RHH-type transcriptional regulator, proline utilization regulon repressor / proline dehydrogenase / delta 1-pyrroline-5-carboxylate dehydrogenase: rocA1.
* 3'-Phosphoadenylyl sulfate <=> Adenylyl sulfate. 3'-Phosphoadenylyl sulfate + H2O <=> Adenylyl sulfate + Orthophosphate (R00508, EC 3.1.3.7). Catalysed by bifunctional oligoribonuclease and PAP phosphatase NrnA: ETAA8_24590.
* sn-Glycerol 3-phosphate <=> Glycerone phosphate. sn-Glycerol 3-phosphate + NAD+ <=> Glycerone phosphate + NADH + H+ (R00842, EC 1.1.1.94). Catalysed by glycerol-3-phosphate dehydrogenase (NAD(P)+): gpsA (ETAA8_43760).
* sn-Glycerol 3-phosphate <=> Glycerone phosphate. sn-Glycerol 3-phosphate + NADP+ <=> Glycerone phosphate + NADPH + H+ (R00844, EC 1.1.1.94). Catalysed by glycerol-3-phosphate dehydrogenase (NAD(P)+): gpsA.
* sn-Glycerol 3-phosphate <=> Glycerol. ATP + Glycerol <=> ADP + sn-Glycerol 3-phosphate (R00847, EC 2.7.1.30). Catalysed by glycerol kinase: glpK (ETAA8_05190).
* sn-Glycerol 3-phosphate <=> Glycerone phosphate. sn-Glycerol 3-phosphate + FAD <=> Glycerone phosphate + FADH2 (R00848, EC 1.1.5.3). Catalysed by glycerol-3-phosphate dehydrogenase: glpD (ETAA8_05180).
* N-Acetyl-D-glucosamine 6-phosphate <=> D-Glucosamine 6-phosphate. N-Acetyl-D-glucosamine 6-phosphate + H2O <=> D-Glucosamine 6-phosphate + Acetate (R02059, EC 3.5.1.25). Catalysed by N-acetylglucosamine-6-phosphate deacetylase: nagA_1 (ETAA8_10880), nagA_4 (ETAA8_51750).
* 3-(Methylthio)propanoate <=> 1,2-Dihydroxy-5-(methylthio)pent-1-en-3-one. 1,2-Dihydroxy-5-(methylthio)pent-1-en-3-one + Oxygen <=> 3-(Methylthio)propanoate + Formate + CO (R07363, EC 1.13.11.53). Catalysed by 1,2-dihydroxy-3-keto-5-methylthiopentene dioxygenase: mtnD.
* 4-Deoxy-L-threo-hex-4-enopyranuronate <=> 5-Dehydro-4-deoxy-D-glucuronate (R13196, EC 4.2.99.25). Catalysed by unsaturated pyranuronate lyase: bacB (ETAA8_31940).
* CDP-diacylglycerol <=> Phosphatidylglycerophosphate. CDP-diacylglycerol + sn-Glycerol 3-phosphate <=> CMP + Phosphatidylglycerophosphate (R01801, EC 2.7.8.5). Catalysed by CDP-diacylglycerol---glycerol-3-phosphate 3-phosphatidyltransferase: pgsA (ETAA8_05530).
* Cardiolipin <=> Phosphatidylglycerol. 2 Phosphatidylglycerol <=> Cardiolipin + Glycerol (R07390, EC 2.7.8.-). Catalysed by cardiolipin synthase A/B: clsA (ETAA8_20390).
* D-Glucose 6-phosphate <=> D-Glucose. ATP + D-Glucose <=> ADP + D-Glucose 6-phosphate (R00299, EC 2.7.1.2). Catalysed by glucokinase: glcK_1, glcK_2, gmuE.
* D-Glucose 6-phosphate <=> D-Fructose 6-phosphate (R00771, EC 5.3.1.9). Catalysed by glucose-6-phosphate isomerase: pgi.
* D-Glucose 6-phosphate <=> 1D-myo-Inositol 3-phosphate (R07324, EC 5.5.1.4). Catalysed by myo-inositol-1-phosphate synthase: ETAA8_10430.
* Glutathione <=> Cys-Gly. Glutathione + H2O <=> Cys-Gly + L-Glutamate (R00494, EC 3.4.19.13). Catalysed by gamma-glutamyltranspeptidase / glutathione hydrolase: ggt (ETAA8_27690), ywrD (ETAA8_60790).
* Cys-Gly <=> Glycine + L-Cysteine. Cys-Gly + H2O <=> L-Cysteine + Glycine (R00899, EC 3.4.11.1, 3.4.11.2). Catalysed by leucyl aminopeptidase: pepA (ETAA8_05800); aminopeptidase N: pepN (ETAA8_42760).
* Glutathione <=> (5-L-Glutamyl)-L-amino acid. Glutathione + L-Amino acid <=> Cys-Gly + (5-L-Glutamyl)-L-amino acid (R01262, EC 2.3.2.2). Catalysed by gamma-glutamyltranspeptidase / glutathione hydrolase: ggt, ywrD.
* R-S-Glutathione <=> R-S-Cysteinylglycine. R-S-Glutathione + H2O <=> R-S-Cysteinylglycine + L-Glutamate (R03916, EC 2.3.2.2). Catalysed by gamma-glutamyltranspeptidase / glutathione hydrolase: ggt, ywrD.
* R-S-Cysteinylglycine <=> S-Substituted L-cysteine. R-S-Cysteinylglycine + H2O <=> S-Substituted L-cysteine + Glycine (R04951, EC 3.4.11.1, 3.4.11.2). Catalysed by leucyl aminopeptidase: pepA; aminopeptidase N: pepN.
* Glutathione disulfide <=> Glutathione. Hydrogen peroxide + 2 Glutathione <=> Glutathione disulfide + 2 H2O (R00274, EC 1.11.1.9). Catalysed by glutathione peroxidase: gpx1 (ETAA8_47990).
* L-Fuculose 1-phosphate <=> Glycerone phosphate. L-Fuculose 1-phosphate <=> Glycerone phosphate + (S)-Lactaldehyde (R02262, EC 4.1.2.17). Catalysed by L-fuculose-phosphate aldolase: mtnB_2.
* L-Fucono-1,5-lactone <=> L-Fuconate. L-Fucono-1,5-lactone + H2O <=> L-Fuconate (R10689, EC 3.1.1.120). Catalysed by L-fucono-1,5-lactonase: ETAA8_24430, ETAA8_44280.
* Nitroalkane <=> Nitrite. Ethylnitronate + Oxygen + Reduced FMN <=> Acetaldehyde + Nitrite + FMN + H2O (R00025, EC 1.13.12.16). Catalysed by nitronate monooxygenase: ETAA8_05950.
* (R)-Malate <=> Pyruvate. (R)-Malate + NAD+ <=> Pyruvate + CO2 + NADH + H+ (R00215, EC 1.1.1.83). Catalysed by tartrate dehydrogenase/decarboxylase / D-malate dehydrogenase: dmlA (ETAA8_49660).
* 4-Hydroxy-2-oxoglutarate <=> Glyoxylate. 4-Hydroxy-2-oxoglutarate <=> Pyruvate + Glyoxylate (R00470, EC 4.1.3.42). Catalysed by 2-dehydro-3-deoxyphosphogluconate aldolase / (4S)-4-hydroxy-2-oxoglutarate aldolase: kdgA.
* L-Asparagine <=> L-Aspartate. L-Asparagine + H2O <=> L-Aspartate + Ammonia (R00485, EC 3.5.1.1). Catalysed by L-asparaginase / beta-aspartyl-peptidase: iaaA (ETAA8_59180).
* L-Asparagine <=> L-Aspartate. ATP + L-Aspartate + L-Glutamine + H2O <=> AMP + Diphosphate + L-Asparagine + L-Glutamate (R00578, EC 6.3.5.4). Catalysed by asparagine synthase (glutamine-hydrolysing): asnB (ETAA8_20770).
* ITP <=> IMP. ITP + H2O <=> IMP + Diphosphate (R00720, EC 3.6.1.66). Catalysed by XTP/dITP diphosphohydrolase: ETAA8_06420.
* ITP <=> IDP. ATP + IDP <=> ADP + ITP (R00722, EC 2.7.4.6). Catalysed by nucleoside-diphosphate kinase: ndk.
* Ethanol <=> Acetaldehyde. Ethanol + NADP+ <=> Acetaldehyde + NADPH + H+ (R00746, EC 1.1.1.2). Catalysed by alcohol/geraniol dehydrogenase (NADP+): ahr (ETAA8_15360).
* P1,P4-Bis(5'-uridyl) tetraphosphate <=> UTP. P1,P4-Bis(5'-uridyl) tetraphosphate + H2O <=> UTP + UMP (R00969, EC 3.6.1.17). Catalysed by bis(5'-nucleosidyl)-tetraphosphatase: mutT4.
* Dolichyl phosphate D-mannose <=> GDP-mannose + Dolichyl phosphate. GDP-mannose + Dolichyl phosphate <=> GDP + Dolichyl phosphate D-mannose (R01009, EC 2.4.1.83). Catalysed by dolichol-phosphate mannosyltransferase: ETAA8_58580.
* D-Ribose <=> D-Ribose 5-phosphate. ATP + D-Ribose <=> ADP + D-Ribose 5-phosphate (R01051, EC 2.7.1.15). Catalysed by ribokinase: rbsK (ETAA8_41290).
* ADP-ribose <=> D-Ribose 5-phosphate. ADP-ribose + H2O <=> AMP + D-Ribose 5-phosphate (R01054, EC 3.6.1.13, 3.6.1.-). Catalysed by ADP-ribose diphosphatase: nudF (ETAA8_32560).
* P1,P4-Bis(5'-guanosyl) tetraphosphate <=> GTP. P1,P4-Bis(5'-guanosyl) tetraphosphate + H2O <=> GTP + GMP (R01232, EC 3.6.1.17). Catalysed by bis(5'-nucleosidyl)-tetraphosphatase: mutT4.
* Acyl-[acyl-carrier protein] <=> trans-2,3-Dehydroacyl-[acyl-carrier protein]. Acyl-[acyl-carrier protein] + NADP+ <=> trans-2,3-Dehydroacyl-[acyl-carrier protein] + NADPH + H+ (R01404, EC 1.3.1.10, 1.3.1.104). Catalysed by enoyl-[acyl-carrier protein] reductase I: fabI_1, fabI_2; enoyl-[acyl-carrier protein] reductase III: fabL.
* 5-Methylcytosine <=> Thymine. 5-Methylcytosine + H2O <=> Thymine + Ammonia (R01411, EC 3.5.4.1). Catalysed by cytosine/creatinine deaminase: tadA_2.
* D-Xylonate <=> 2-Dehydro-3-deoxy-D-xylonate. D-Xylonate <=> 2-Dehydro-3-deoxy-D-xylonate + H2O (R02429, EC 4.2.1.82). Catalysed by xylonate dehydratase: ilvD_1 (ETAA8_01800).
* 2-Dehydro-3-deoxy-D-xylonate <=> Pyruvate. 2-Dehydro-3-deoxy-D-xylonate <=> Pyruvate + Glycolaldehyde (R01782, EC 4.1.2.28). Catalysed by 2-dehydro-3-deoxy-D-pentonate aldolase: yagE_2 (ETAA8_27310).
* 2-Dehydro-3-deoxy-D-xylonate <=> 2,5-Dioxopentanoate. 2-Dehydro-3-deoxy-D-xylonate <=> 2,5-Dioxopentanoate + H2O (R09186, EC 4.2.1.141). Catalysed by 2-dehydro-3-deoxy-D-arabinonate dehydratase: ETAA8_20750.
* D-Xylose <=> D-Xylulose (R01432, EC 5.3.1.5). Catalysed by xylose isomerase: xylA.
* Cob(I)alamin <=> Cobamide coenzyme. ATP + Cob(I)alamin <=> Triphosphate + Cobamide coenzyme (R01492, EC 2.5.1.17). Catalysed by cob(I)alamin adenosyltransferase: yvqK.
* Deoxycytidine <=> dCMP. dCMP + H2O <=> Deoxycytidine + Orthophosphate (R01664, EC 3.1.3.5). Catalysed by 5'-nucleotidase: yutF; 5'/3'-nucleotidase: surE.
* O-Acetyl-L-homoserine <=> L-Homocysteine. O-Acetyl-L-homoserine + Thiosulfate + Thioredoxin + H+ <=> L-Homocysteine + Sulfite + Thioredoxin disulfide + Acetate (R02026). Catalysed by cystathionine gamma-synthase: mdeA.
* Imidazole-4-acetaldehyde <=> Imidazole-4-acetate. Imidazole-4-acetaldehyde + NAD+ + H2O <=> Imidazole-4-acetate + NADH + H+ (R04065, EC 1.2.1.3). Catalysed by aldehyde dehydrogenase (NAD+): betB.
* N-Methylhistamine <=> Methylimidazole acetaldehyde. N-Methylhistamine + H2O + Oxygen <=> Methylimidazole acetaldehyde + Ammonia + Hydrogen peroxide (R04674, EC 1.4.3.4). Catalysed by monoamine oxidase: puo.
* Nicotinamide-beta-riboside <=> Nicotinamide. Nicotinamide-beta-riboside + Orthophosphate <=> Nicotinamide + alpha-D-Ribose 1-phosphate (R02294, EC 2.4.2.1). Catalysed by purine-nucleoside phosphorylase: punA_1, punA_2.
* Nicotinamide-beta-riboside <=> Nicotinamide D-ribonucleotide. Nicotinamide D-ribonucleotide + H2O <=> Nicotinamide-beta-riboside + Orthophosphate (R02323, EC 3.1.3.5). Catalysed by 5'-nucleotidase: yutF; 5'/3'-nucleotidase: surE.
* Nicotinamide D-ribonucleotide <=> NAD+. ATP + Nicotinamide D-ribonucleotide <=> Diphosphate + NAD+ (R00137, EC 2.7.7.18). Catalysed by nicotinate-nucleotide adenylyltransferase: nadD.
* Nicotinamide D-ribonucleotide <=> Nicotinate D-ribonucleotide. Nicotinamide D-ribonucleotide + H2O <=> Nicotinate D-ribonucleotide + Ammonia (R02322, EC 3.5.1.42). Catalysed by nicotinamide-nucleotide amidase: pncC (ETAA8_26140).
* L-Rhamnulose <=> L-Rhamnulose 1-phosphate. ATP + L-Rhamnulose <=> ADP + L-Rhamnulose 1-phosphate (R03014, EC 2.7.1.5). Catalysed by rhamnulokinase: rhaB.
* Deoxycytidine <=> Deoxyuridine. Deoxycytidine + H2O <=> Deoxyuridine + Ammonia (R02485, EC 3.5.4.5). Catalysed by cytidine deaminase: cdd.
* Deoxyuridine <=> dUMP. dUMP + H2O <=> Deoxyuridine + Orthophosphate (R02102, EC 3.1.3.5). Catalysed by 5'-nucleotidase: yutF; 5'/3'-nucleotidase: surE.
* Deoxyuridine <=> Uracil. Deoxyuridine + Orthophosphate <=> Uracil + 2-Deoxy-D-ribose 1-phosphate (R02484, EC 2.4.2.4, 2.4.2.1). Catalysed by thymidine phosphorylase: pdp; purine-nucleoside phosphorylase: punA_1, punA_2.
* beta-D-Fructose 6-phosphate <=> alpha-D-Glucose 6-phosphate. alpha-D-Glucose 6-phosphate <=> beta-D-Fructose 6-phosphate (R02740, EC 5.3.1.9). Catalysed by glucose-6-phosphate isomerase: pgi.
* 2-Deoxy-D-ribose 5-phosphate <=> D-Glyceraldehyde 3-phosphate. 2-Deoxy-D-ribose 5-phosphate <=> D-Glyceraldehyde 3-phosphate + Acetaldehyde (R01066, EC 4.1.2.4). Catalysed by deoxyribose-phosphate aldolase: deoC2 (ETAA8_32550).
* 2-Deoxy-D-ribose 5-phosphate <=> Deoxyribose. 2-Deoxy-D-ribose 5-phosphate + ADP <=> Deoxyribose + ATP (R02750, EC 2.7.1.15). Catalysed by ribokinase: rbsK.
* 3-Oxoacyl-[acyl-carrier protein] <=> (3R)-3-Hydroxyacyl-[acyl-carrier protein]. (3R)-3-Hydroxyacyl-[acyl-carrier protein] + NADP+ <=> 3-Oxoacyl-[acyl-carrier protein] + NADPH + H+ (R02767, EC 1.1.1.100). Catalysed by 3-oxoacyl-[acyl-carrier protein] reductase: fabG_4, fabG_5, ydaD_4, fabG1_2, linC_1, ycdF, fabG_11, fabG_12, gdhI_4, fabG_13.
* (3R)-3-Hydroxyacyl-[acyl-carrier protein] <=> trans-2,3-Dehydroacyl-[acyl-carrier protein]. (3R)-3-Hydroxyacyl-[acyl-carrier protein] <=> trans-2,3-Dehydroacyl-[acyl-carrier protein] + H2O (R10208, EC 4.2.1.59). Catalysed by 3-hydroxyacyl-[acyl-carrier-protein] dehydratase: fabZ_1, fabZ_2, fabZ_3, fabZ_4.
* P1,P4-Bis(5'-xanthosyl) tetraphosphate <=> XTP. P1,P4-Bis(5'-xanthosyl) tetraphosphate + H2O <=> XTP + Xanthosine 5'-phosphate (R02805, EC 3.6.1.17). Catalysed by bis(5'-nucleosidyl)-tetraphosphatase: mutT4.
* XTP <=> Xanthosine 5'-phosphate. XTP + H2O <=> Xanthosine 5'-phosphate + Diphosphate (R02720, EC 3.6.1.66). Catalysed by XTP/dITP diphosphohydrolase: ETAA8_06420.
* 5-Hydroxyindoleacetaldehyde <=> Serotonin. Serotonin + H2O + Oxygen <=> 5-Hydroxyindoleacetaldehyde + Ammonia + Hydrogen peroxide (R02908, EC 1.4.3.4). Catalysed by monoamine oxidase: puo.
* Pantetheine <=> Pantetheine 4'-phosphate. ATP + Pantetheine <=> ADP + Pantetheine 4'-phosphate (R02971, EC 2.7.1.33). Catalysed by type III pantothenate kinase: coaX.
* 3-Mercaptolactate <=> Mercaptopyruvate. 3-Mercaptolactate + NAD+ <=> Mercaptopyruvate + NADH + H+ (R03104, EC 1.1.1.27). Catalysed by L-lactate dehydrogenase: ldh_1, ldh_3.
* O-Acetyl-L-homoserine <=> L-Cystathionine. O-Acetyl-L-homoserine + L-Cysteine <=> L-Cystathionine + Acetate (R03217, EC 2.5.1.48). Catalysed by cystathionine gamma-synthase: mdeA.
* 4-Trimethylammoniobutanal <=> 4-Trimethylammoniobutanoate. 4-Trimethylammoniobutanal + NAD+ + H2O <=> 4-Trimethylammoniobutanoate + NADH + H+ (R03283, EC 1.2.1.3). Catalysed by aldehyde dehydrogenase (NAD+): betB.
* 3-Carboxy-cis,cis-muconate <=> 3,4-Dihydroxybenzoate. 3,4-Dihydroxybenzoate + Oxygen <=> 3-Carboxy-cis,cis-muconate (R01631, EC 1.13.11.3). Catalysed by protocatechuate 3,4-dioxygenase, beta subunit: pcaH (ETAA8_50250).
* 2-Carboxy-2,5-dihydro-5-oxofuran-2-acetate <=> 2-Oxo-2,3-dihydrofuran-5-acetate. 2-Carboxy-2,5-dihydro-5-oxofuran-2-acetate <=> 2-Oxo-2,3-dihydrofuran-5-acetate + CO2 (R03470, EC 4.1.1.44). Catalysed by 4-carboxymuconolactone decarboxylase: ETAA8_57760.
* 2',3'-Cyclic AMP <=> 3'-AMP. 2',3'-Cyclic AMP + H2O <=> 3'-AMP (R03537, EC 3.1.4.16). Catalysed by 2',3'-cyclic-nucleotide 2'-phosphodiesterase: ETAA8_04750.
* 3'-AMP <=> Adenosine. 3'-AMP + H2O <=> Adenosine + Orthophosphate (R01562, EC 3.1.3.6). Catalysed by 5'/3'-nucleotidase: surE.
* 2',3'-Cyclic UMP <=> 3'-UMP. 2',3'-Cyclic UMP + H2O <=> 3'-UMP (R03538, EC 3.1.4.16). Catalysed by 2',3'-cyclic-nucleotide 2'-phosphodiesterase: ETAA8_04750.
* 3'-UMP <=> Uridine. 3'-UMP + H2O <=> Uridine + Orthophosphate (R01877, EC 3.1.3.6). Catalysed by 5'/3'-nucleotidase: surE.
* Carbamate <=> Carbamoyl phosphate. ATP + Carbamate <=> ADP + Carbamoyl phosphate (R01395, EC 6.3.5.5). Catalysed by carbamoyl-phosphate synthase large subunit: carB; carbamoyl-phosphate synthase small subunit: carA.
* D-Allose 6-phosphate <=> D-Allulose 6-phosphate (R09030, EC 5.3.1.6). Catalysed by ribose 5-phosphate isomerase B: ywlF.
* L-Selenocysteine <=> L-Alanine + Hydrogen selenide. L-Selenocysteine + Reduced acceptor <=> Hydrogen selenide + L-Alanine + Acceptor (R03599, EC 4.4.1.16). Catalysed by cysteine desulfurase / selenocysteine lyase: csd_1 (ETAA8_11160), csd_2 (ETAA8_55420), csd_3 (ETAA8_56670), sufS (ETAA8_64570).
* Selenophosphoric acid <=> L-Selenocysteinyl-tRNA(Sec). L-Seryl-tRNA(Sec) + Selenophosphoric acid <=> L-Selenocysteinyl-tRNA(Sec) + Orthophosphate (R08219, EC 2.9.1.1). Catalysed by L-seryl-tRNA(Ser) seleniumtransferase: selA (ETAA8_63250).
* Aminoacetone <=> Methylglyoxal. Aminoacetone + H2O + Oxygen <=> Methylglyoxal + Ammonia + Hydrogen peroxide (R02529, EC 1.4.3.21, 1.4.3.4). Catalysed by monoamine oxidase: puo; primary-amine oxidase: maoII_1, maoII_2.
* Glutaminyl-tRNA <=> L-Glutamyl-tRNA(Gln). Glutaminyl-tRNA + L-Glutamate + Orthophosphate + ADP <=> L-Glutamyl-tRNA(Gln) + L-Glutamine + ATP + H2O (R03905, EC 6.3.5.7). Catalysed by aspartyl-tRNA(Asn)/glutamyl-tRNA(Gln) amidotransferase subunit A: gatA_1 (ETAA8_28970); aspartyl-tRNA(Asn)/glutamyl-tRNA(Gln) amidotransferase subunit B: gatB (ETAA8_28980); aspartyl-tRNA(Asn)/glutamyl-tRNA(Gln) amidotransferase subunit C: gatC (ETAA8_28960).
* 2',3'-Cyclic CMP <=> 3'-CMP. 2',3'-Cyclic CMP + H2O <=> 3'-CMP (R03929, EC 3.1.4.16). Catalysed by 2',3'-cyclic-nucleotide 2'-phosphodiesterase: ETAA8_04750.
* 3'-CMP <=> Cytidine. 3'-CMP + H2O <=> Cytidine + Orthophosphate (R02370, EC 3.1.3.6). Catalysed by 5'/3'-nucleotidase: surE.
* 3-Hydroxyisovaleryl-CoA <=> 3-Methylcrotonyl-CoA. 3-Hydroxyisovaleryl-CoA <=> 3-Methylcrotonyl-CoA + H2O (R04137, EC 4.2.1.17). Catalysed by 3-hydroxyacyl-CoA dehydrogenase / enoyl-CoA hydratase / 3-hydroxybutyryl-CoA epimerase / enoyl-CoA isomerase: fadB.
* (2S,3S)-3-Hydroxy-2-methylbutanoyl-CoA <=> 2-Methylacetoacetyl-CoA. (2S,3S)-3-Hydroxy-2-methylbutanoyl-CoA + NAD+ <=> 2-Methylacetoacetyl-CoA + NADH + H+ (R04203, EC 1.1.1.35). Catalysed by 3-hydroxyacyl-CoA dehydrogenase / enoyl-CoA hydratase / 3-hydroxybutyryl-CoA epimerase / enoyl-CoA isomerase: fadB.
* (2S,3S)-3-Hydroxy-2-methylbutanoyl-CoA <=> 2-Methylbut-2-enoyl-CoA. (2S,3S)-3-Hydroxy-2-methylbutanoyl-CoA <=> 2-Methylbut-2-enoyl-CoA + H2O (R04204, EC 4.2.1.17). Catalysed by 3-hydroxyacyl-CoA dehydrogenase / enoyl-CoA hydratase / 3-hydroxybutyryl-CoA epimerase / enoyl-CoA isomerase: fadB.
* 2-Methylbut-2-enoyl-CoA <=> (S)-2-Methylbutanoyl-CoA. (S)-2-Methylbutanoyl-CoA + Acceptor <=> 2-Methylbut-2-enoyl-CoA + Reduced acceptor (R03172, EC 1.3.8.1). Catalysed by butyryl-CoA dehydrogenase: mmgC, acd.
* GM3 <=> Lactosylceramide. Lactosylceramide + N-Acetylneuraminate <=> GM3 + H2O (R03491, EC 3.2.1.18). Catalysed by sialidase-1: nedA_1, nedA_2, nedA_3, ETAA8_66860.
* Phenylpropanoate <=> cis-3-(Carboxy-ethyl)-3,5-cyclo-hexadiene-1,2-diol. Phenylpropanoate + Oxygen + NADH + H+ <=> cis-3-(Carboxy-ethyl)-3,5-cyclo-hexadiene-1,2-diol + NAD+ (R06782, EC 1.14.12.19). Catalysed by 3-phenylpropionate/trans-cinnamate dioxygenase ferredoxin component: hcaC.
* 5-Hydroxyindoleacetaldehyde <=> 5-Hydroxyindoleacetate. 5-Hydroxyindoleacetaldehyde + NAD+ + H2O <=> 5-Hydroxyindoleacetate + H+ + NADH (R04903, EC 1.2.1.3). Catalysed by aldehyde dehydrogenase (NAD+): betB.
* 5-Hydroxykynurenamine <=> 4,6-Dihydroxyquinoline. 5-Hydroxykynurenamine + H2O + Oxygen <=> 4,6-Dihydroxyquinoline + Ammonia + Hydrogen peroxide + H2O (R04908, EC 1.4.3.4). Catalysed by monoamine oxidase: puo.
* Se-Methyl-L-selenocysteine <=> Methaneselenol. Se-Methyl-L-selenocysteine + H2O <=> Pyruvate + Ammonia + Methaneselenol (R09366, EC 4.4.1.1). Catalysed by cystathionine gamma-lyase: metC_1.
* L-Selenocysteine <=> L-Selenocystathionine. O-Phosphorylhomoserine + L-Selenocysteine <=> L-Selenocystathionine + Orthophosphate (R04944, EC 2.5.1.48). Catalysed by cystathionine gamma-synthase: mdeA.
* Selenohomocysteine <=> L-Selenomethionine. Selenohomocysteine + 5-Methyltetrahydropteroyltri-L-glutamate <=> L-Selenomethionine + Tetrahydropteroyltri-L-glutamate (R09365, EC 2.1.1.13). Catalysed by 5-methyltetrahydrofolate--homocysteine methyltransferase: metH.
* L-Selenomethionine <=> Methaneselenol. L-Selenomethionine + H2O <=> Methaneselenol + Ammonia + 2-Oxobutanoate (R04770, EC 4.4.1.1). Catalysed by cystathionine gamma-lyase: metC_1.
* L-Selenomethionine <=> Selenomethionyl-tRNA(Met). ATP + L-Selenomethionine + tRNA(Met) <=> AMP + Diphosphate + Selenomethionyl-tRNA(Met) (R04773, EC 6.1.1.10). Catalysed by methionyl-tRNA synthetase: metG (ETAA8_67550).
* L-Selenocysteine <=> L-Selenocystathionine. O-Succinyl-L-homoserine + L-Selenocysteine <=> L-Selenocystathionine + Succinate (R04946, EC 2.5.1.48). Catalysed by cystathionine gamma-synthase: mdeA.
* 2',3'-Cyclic GMP <=> Guanosine 3'-phosphate. 2',3'-Cyclic GMP + H2O <=> Guanosine 3'-phosphate (R05135, EC 3.1.4.16). Catalysed by 2',3'-cyclic-nucleotide 2'-phosphodiesterase: ETAA8_04750.
* Guanosine 3'-phosphate <=> Guanosine. Guanosine 3'-phosphate + H2O <=> Guanosine + Orthophosphate (R02148, EC 3.1.3.6). Catalysed by 5'/3'-nucleotidase: surE.
* trans-3-Chloroacrylic acid <=> trans-3-Chloroallyl aldehyde. trans-3-Chloroallyl aldehyde + H2O <=> trans-3-Chloroacrylic acid + 2 H+ (R05237, EC 1.2.1.3). Catalysed by aldehyde dehydrogenase (NAD+): betB.
* cis-3-Chloroacrylic acid <=> cis-3-Chloroallyl aldehyde. cis-3-Chloroallyl aldehyde + H2O <=> cis-3-Chloroacrylic acid + 2 H+ (R05238, EC 1.2.1.3). Catalysed by aldehyde dehydrogenase (NAD+): betB.
* Chloroacetic acid <=> Chloroacetaldehyde. Chloroacetaldehyde + NAD+ + H2O <=> Chloroacetic acid + NADH + H+ (R05286, EC 1.2.1.3). Catalysed by aldehyde dehydrogenase (NAD+): betB.
* cis-2-Chloro-4-carboxymethylenebut-2-en-1,4-olide <=> 2-Chloromaleylacetate. cis-2-Chloro-4-carboxymethylenebut-2-en-1,4-olide + H2O <=> 2-Chloromaleylacetate (R05511, EC 3.1.1.45). Catalysed by carboxymethylenebutenolidase: clcD.
* (R,R)-Tartaric acid <=> 2-Hydroxy-3-oxosuccinate. (R,R)-Tartaric acid + NAD+ <=> 2-Hydroxy-3-oxosuccinate + NADH + H+ (R06180, EC 1.1.1.93). Catalysed by tartrate dehydrogenase/decarboxylase / D-malate dehydrogenase: dmlA.
* (R)-Lipoate <=> Lipoyl-AMP. ATP + (R)-Lipoate <=> Diphosphate + Lipoyl-AMP (R07770, EC 6.3.1.20). Catalysed by lipoate---protein ligase: lplA.
* 4-Fluoromuconolactone <=> 2-Maleylacetate. 4-Fluoromuconolactone + H2O <=> 2-Maleylacetate + Hydrofluoric acid (R08121, EC 3.1.1.45). Catalysed by carboxymethylenebutenolidase: clcD.
* 1-Keto-D-chiro-inositol <=> 2,4,6/3,5-Pentahydroxycyclohexanone (R09952, EC 5.3.99.11). Catalysed by 2-keto-myo-inositol isomerase: iolI_1 (ETAA8_24790), iolI_2 (ETAA8_31970).
* (S)-2-Aminobutanoate <=> 2-Oxobutanoate. (S)-2-Aminobutanoate + 2-Oxoglutarate <=> 2-Oxobutanoate + L-Glutamate (R10991, EC 2.6.1.42). Catalysed by branched-chain amino acid aminotransferase: ilvE.
* (S)-2-Aminobutanoate <=> 2-Oxobutanoate. L-Alanine + 2-Oxobutanoate <=> Pyruvate + (S)-2-Aminobutanoate (R10992, EC 2.6.1.44). Catalysed by alanine-glyoxylate transaminase / (R)-3-amino-2-methylpropionate-pyruvate transaminase: tpa.
* (R)-Lipoate <=> Enzyme N6-(lipoyl)lysine. ATP + (R)-Lipoate + [Lipoyl-carrier protein]-L-lysine <=> Protein N6-(lipoyl)lysine + AMP + Diphosphate (R11143, EC 6.3.1.20). Catalysed by lipoate---protein ligase: lplA.
* H. pylori KDO2-lipid IVA <=> Stearoyl-KDO2-lipid IVA. Octadecanoyl-[acyl-carrier protein] + H. pylori KDO2-lipid IVA <=> Stearoyl-KDO2-lipid IVA + Acyl-carrier protein (R12193, EC 2.3.1.-). Catalysed by Kdo2-lipid IVA lauroyltransferase/acyltransferase: htrB.
* (R)-Lipoate <=> Lipoylprotein. ATP + (R)-Lipoate + Glycine cleavage system H <=> Lipoylprotein + AMP + Diphosphate (R12433, EC 6.3.1.20). Catalysed by lipoate---protein ligase: lplA.
* Dihydrolipoate <=> Dihydrolipoyl-AMP. ATP + Dihydrolipoate <=> Dihydrolipoyl-AMP + Diphosphate (R12434). Catalysed by lipoate---protein ligase: lplA.
* beta-L-Fucopyranose <=> L-Fucono-1,5-lactone. beta-L-Fucopyranose + NADP+ <=> L-Fucono-1,5-lactone + NADPH + H+ (R13105, EC 1.1.1.435). Catalysed by L-fucose dehydrogenase: fabG_3 (ETAA8_11660).
* 2-Aminoethylphosphonate <=> Phosphonoacetaldehyde. 2-Aminoethylphosphonate + Oxygen + H2O <=> Phosphonoacetaldehyde + Ammonia + Hydrogen peroxide (R13389, EC 1.5.3.27). Catalysed by 2-(methylaminoethyl)phosphonate oxidase: ETAA8_30040.
* Acyl-[acyl-carrier protein] + Malonyl-[acyl-carrier protein] <=> 3-Oxoacyl-[acyl-carrier protein] + CO2 + Acyl-carrier protein (R02768, EC 2.3.1.179). Catalysed by 3-oxoacyl-[acyl-carrier-protein] synthase II: fabF_1, fabF_2, fabF_3, fabF_4, fabF_5.

Other genes on the map:
* ETAA8_12810: hypothetical protein [K00404; EC 7.1.1.9]
* ETAA8_12800: Cytochrome C oxidase, mono-heme subunit/FixO [K00405]
* petB (ETAA8_24570): Cytochrome b6 [K00410]
* qcrB_1 (ETAA8_33290): Menaquinol-cytochrome c reductase cytochrome b subunit [K00412]
* ETAA8_03740: Fatty acid desaturase [K00507; EC 1.14.19.1]
* ETAA8_12370: Fatty acid desaturase [K00507; EC 1.14.19.1]
* atpB (ETAA8_38150): ATP synthase subunit a [K02108]
* atpF (ETAA8_38170): ATP synthase subunit b [K02109]
* atpE (ETAA8_38160): ATP synthase subunit c [K02110]
* atpA (ETAA8_38190): ATP synthase subunit alpha [K02111; EC 7.1.2.2, 7.2.2.1]
* atpD (ETAA8_38210): ATP synthase subunit beta [K02112; EC 7.1.2.2, 7.2.2.1]
* atpH (ETAA8_38180): ATP synthase subunit delta [K02113]
* atpC (ETAA8_38220): ATP synthase epsilon chain, sodium ion specific [K02114]
* atpG (ETAA8_38200): ATP synthase gamma chain [K02115]
* ctaD (ETAA8_33240): Cytochrome c oxidase subunit 1 [K02274; EC 7.1.1.9]
* coxN (ETAA8_67930): Alternative cytochrome c oxidase subunit 1 [K02274; EC 7.1.1.9]
* ctaC (ETAA8_33230): Cytochrome c oxidase subunit 2 precursor [K02275; EC 7.1.1.9]
* coxM (ETAA8_67920): Alternative cytochrome c oxidase subunit 2 [K02275; EC 7.1.1.9]
* ctaE_1 (ETAA8_33250): Cytochrome c oxidase subunit 3 [K02276; EC 7.1.1.9]
* ctaE_2 (ETAA8_67960): Cytochrome c oxidase subunit 3 [K02276; EC 7.1.1.9]
* ETAA8_67970: hypothetical protein [K02277; EC 7.1.1.9]
* fucU (ETAA8_23540): L-fucose mutarotase [K02431; EC 5.1.3.29]
* nagB_1 (ETAA8_01450): Glucosamine-6-phosphate deaminase 1 [K02564; EC 3.5.99.6]
* nagB_2 (ETAA8_31910): Glucosamine-6-phosphate deaminase 1 [K02564; EC 3.5.99.6]
* nagB_3 (ETAA8_47860): Glucosamine-6-phosphate deaminase [K02564; EC 3.5.99.6]
* rfaC (ETAA8_59890): Lipopolysaccharide heptosyltransferase 1 [K02841; EC 2.4.99.23]
* ETAA8_33180: NADH dehydrogenase-like protein [K03885; EC 1.6.5.9]
* ETAA8_56360: NADH dehydrogenase-like protein [K03885; EC 1.6.5.9]
* ETAA8_41770: D-alanyl-D-alanine carboxypeptidase precursor [K07258; EC 3.4.16.4]
* dac (ETAA8_70470): D-alanyl-D-alanine carboxypeptidase precursor [K07259; EC 3.4.16.4, 3.4.21.-]
* ETAA8_22630: Acyl-coenzyme A:6-aminopenicillanic acid acyl-transferase [K19200]
* adhT (ETAA8_49190): Alcohol dehydrogenase [K22969; EC 1.1.1.47]
* ETAA8_33070: hypothetical protein [K28013; EC 4.3.1.12]
* ETAA8_67650: 3 beta-hydroxysteroid dehydrogenase/Delta 5-->4-isomerase [K28561; EC 1.-.-.-]

Name of this pathway: Metabolic pathways - Anatilimnocola aggregata
KEGG pathway aagg01100

Modules complete in this genome:
* Lysine biosynthesis, DAP aminotransferase pathway, aspartate => lysine (M00527)
* Valine/isoleucine biosynthesis, pyruvate => valine / 2-oxobutanoate => isoleucine (M00019)
* Cysteine biosynthesis, serine => cysteine (M00021)
* Shikimate pathway, phosphoenolpyruvate + erythrose-4P => chorismate (M00022)
* Histidine biosynthesis, PRPP => histidine (M00026)
* Ornithine biosynthesis, glutamate => ornithine (M00028)
* Pyrimidine degradation, uracil => beta-alanine, thymine => 3-aminoisobutanoate (M00046)
* De novo purine biosynthesis, PRPP + glutamine => IMP (M00048)
* Adenine ribonucleotide biosynthesis, IMP => ADP,ATP (M00049)
* Guanine ribonucleotide biosynthesis, IMP => GDP,GTP (M00050)
* Pyrimidine ribonucleotide biosynthesis, UMP => UDP/UTP,CDP/CTP (M00052)
* Deoxyribonucleotide biosynthesis, ADP/GDP/CDP/UDP => dATP/dGTP/dCTP/dUTP (M00053)
* beta-Oxidation, acyl-CoA synthesis (M00086)
* CMP-KDO biosynthesis, ribulose-5P => CMP-KDO (M00063)
* NADH:quinone oxidoreductase, prokaryotes (M00144)
* Citrate cycle, first carbon oxidation, oxaloacetate => 2-oxoglutarate (M00010)
* Citrate cycle, second carbon oxidation, 2-oxoglutarate => oxaloacetate (M00011)
* Glycolysis, core module involving three-carbon compounds (M00002)
* Gluconeogenesis, oxaloacetate => fructose-6P (M00003)
* Pentose phosphate pathway (Pentose phosphate cycle) (M00004)
* PRPP biosynthesis, ribose-5P => PRPP (M00005)
* Pentose phosphate pathway, oxidative phase, glucose-6P => ribulose-5P (M00006)
* Glycolysis (Embden-Meyerhof pathway), glucose => pyruvate (M00001)
* NAD biosynthesis, aspartate => quinolinate => NAD (M00115)
* Pentose phosphate pathway, non-oxidative phase, fructose-6P => ribose-5P (M00007)
* Citrate cycle (TCA cycle, Krebs cycle) (M00009)
* Proline biosynthesis, glutamate => proline (M00015)
* Coenzyme A biosynthesis, pantothenate => CoA (M00120)
* Biotin biosynthesis, pimeloyl-ACP/CoA => biotin (M00123)
* Assimilatory sulfate reduction, sulfate => H2S (M00176)
* Cytochrome c oxidase, prokaryotes (M00155)
* Glycine cleavage system (M00621)
* Trehalose biosynthesis, D-glucose-1P => trehalose (M00565)
* Isoleucine biosynthesis, threonine => 2-oxobutanoate => isoleucine (M00570)
* F-type ATPase, prokaryotes and chloroplasts (M00157)
* Biotin biosynthesis, BioW pathway, pimelate => pimeloyl-CoA => biotin (M00577)
* Phosphate acetyltransferase-acetate kinase pathway, acetyl-CoA => acetate (M00579)
* Leucine biosynthesis, 2-oxoisovalerate => 2-oxoisocaproate (M00432)
* Fatty acid biosynthesis, initiation (M00082)
* Fatty acid biosynthesis, elongation (M00083)
* CAM (Crassulacean acid metabolism), dark (M00168)
* Pyruvate oxidation, pyruvate => acetyl-CoA (M00307)
* Arginine biosynthesis, ornithine => arginine (M00844)
* Glycogen biosynthesis, glucose-1P => glycogen/starch (M00854)
* Lipoic acid biosynthesis, plants and bacteria, octanoyl-ACP => dihydrolipoyl-E2/H (M00881)
* Molybdenum cofactor biosynthesis, GTP => molybdenum cofactor (M00880)
* Proline degradation, proline => glutamate (M00970)
* Heme biosynthesis, bacteria, glutamyl-tRNA => coproporphyrin III => heme (M00926)
* PreQ1 biosynthesis, GTP => 7-Aminomethyl-7-deazaguanine (M00988)
* UDP-GlcA/GalA biosynthesis, UDP-Glc => UDP-GlcA => UDP-GalA (M00999)
* Ornithine-ammonia cycle (M00978)
* Methylcitrate cycle (M00982)
* GDP-Man biosynthesis, Fru-6P => GDP-Man (M01000)

Related pathways:
* Glycolysis / Gluconeogenesis; Citrate cycle (TCA cycle); Pentose phosphate pathway; Pentose and glucuronate interconversions; Fructose and mannose metabolism; Galactose metabolism; Ascorbate and aldarate metabolism; Fatty acid biosynthesis; Fatty acid degradation; Steroid biosynthesis; Ubiquinone and other terpenoid-quinone biosynthesis; Oxidative phosphorylation; Arginine biosynthesis; Purine metabolism; Pyrimidine metabolism; Alanine, aspartate and glutamate metabolism; Glycine, serine and threonine metabolism; Monobactam biosynthesis; Cysteine and methionine metabolism; Valine, leucine and isoleucine degradation; Valine, leucine and isoleucine biosynthesis; Lysine biosynthesis; Lysine degradation; Penicillin and cephalosporin biosynthesis; Arginine and proline metabolism; Carbapenem biosynthesis; Histidine metabolism; Tyrosine metabolism; Phenylalanine metabolism; Chlorocyclohexane and chlorobenzene degradation; Benzoate degradation; Fluorobenzoate degradation; Tryptophan metabolism; Phenylalanine, tyrosine and tryptophan biosynthesis; Novobiocin biosynthesis; beta-Alanine metabolism; Taurine and hypotaurine metabolism; Phosphonate and phosphinate metabolism; Selenocompound metabolism; Cyanoamino acid metabolism; D-Amino acid metabolism; Glutathione metabolism; Starch and sucrose metabolism; Other glycan degradation; Amino sugar and nucleotide sugar metabolism; Streptomycin biosynthesis; Lipopolysaccharide biosynthesis; O-Antigen nucleotide sugar biosynthesis; O-Antigen repeat unit biosynthesis; Exopolysaccharide biosynthesis; Peptidoglycan biosynthesis; Teichoic acid biosynthesis; Glycerolipid metabolism; Inositol phosphate metabolism; Glycerophospholipid metabolism; alpha-Linolenic acid metabolism; Sphingolipid metabolism; Pyruvate metabolism; Toluene degradation; Chloroalkane and chloroalkene degradation; Aminobenzoate degradation; Glyoxylate and dicarboxylate metabolism; Propanoate metabolism; Styrene degradation; Butanoate metabolism; C5-Branched dibasic acid metabolism; One carbon pool by folate; Methane metabolism; Carbon fixation by Calvin cycle; Other carbon fixation pathways; Thiamine metabolism; Riboflavin metabolism; Vitamin B6 metabolism; Nicotinate and nicotinamide metabolism; Pantothenate and CoA biosynthesis; Biotin metabolism; Lipoic acid metabolism; Folate biosynthesis; Porphyrin metabolism; Terpenoid backbone biosynthesis; Carotenoid biosynthesis; Pinene, camphor and geraniol degradation; Sesquiterpenoid and triterpenoid biosynthesis; Nitrogen metabolism; Sulfur metabolism; Caprolactam degradation; Biosynthesis of various plant secondary metabolites; Biosynthesis of unsaturated fatty acids
